One subsystem of Path2Models BMID000000142093, a genome-scale metabolic model of Escherichia coli O104:H4 (strain 2011C-3493): 34 reactions and 14 genes.
The model assigns no subsystems; reactions are grouped by the KEGG pathway of their KEGG reaction, so a group may be only a fragment of its pathway. Arrows are two-way because the pipeline did not curate directions.

1. Palmitoyl-CoA:oxygen 2-oxidoreductase, EC 1.3.3.6, 1.3.8.7, 1.3.8.8, 1.3.8.9, 1.3.99.-, 1.3.99.13, 1.3.99.3
   H(+) + palmitoyl-CoA + FAD ⇌ H(+) + FADH2 + (E)-hexadec-2-enoyl-CoA  (intracellular)
   Genes: O3K_20355
   KEGG R01279

2. (S)-3-Hydroxyhexadecanoyl-CoA hydro-lyase, EC 4.2.1.17, 4.2.1.74
   H2O + (E)-hexadec-2-enoyl-CoA ⇌ (S)-3-hydroxypalmitoyl-CoA  (intracellular)
   Genes: O3K_07790 or O3K_13505 or O3K_24635
   KEGG R04738

3. (S)-3-Hydroxyhexadecanoyl-CoA:NAD+ oxidoreductase, EC 1.1.1.211, 1.1.1.35
   H(+) + NADH(2-) + 3-oxopalmitoyl-CoA(4-) ⇌ NAD(+) + (S)-3-hydroxypalmitoyl-CoA  (intracellular)
   Genes: O3K_07790 or O3K_24635
   KEGG R04737

4. (S)-3-Hydroxybutanoyl-CoA:NAD+ oxidoreductase, EC 1.1.1.157, 1.1.1.211, 1.1.1.35
   H(+) + NADH(2-) + acetoacetyl-CoA(4-) ⇌ (S)-3-hydroxybutanoyl-CoA(4-) + NAD(+)  (intracellular)
   Genes: O3K_07790 or O3K_24635 or O3K_13495
   KEGG R01975

5. (S)-3-Hydroxybutanoyl-CoA hydro-lyase, EC 4.2.1.-, 4.2.1.116, 4.2.1.17, 4.2.1.55
   H2O + crotonoyl-CoA(4-) ⇌ (S)-3-hydroxybutanoyl-CoA(4-)  (intracellular)
   Genes: O3K_07790 or O3K_13505 or O3K_24635
   KEGG R03026

6. (S)-3-Hydroxybutanoyl-CoA 3-epimerase, EC 5.1.2.3
   (R)-3-hydroxybutanoyl-CoA(4-) ⇌ (S)-3-hydroxybutanoyl-CoA(4-)  (intracellular)
   Genes: O3K_07790 or O3K_24635
   KEGG R03276

7. (S)-hydroxyhexanoyl-CoA:NAD+ oxidoreductase, EC 1.1.1.211, 1.1.1.35
   H(+) + NADH(2-) + 3-oxohexanoyl-CoA ⇌ (S)-3-hydroxyhexanoyl-CoA + NAD(+)  (intracellular)
   Genes: O3K_07790 or O3K_24635
   KEGG R04748

8. (S)-Hydroxyhexanoyl-CoA hydro-lyase, EC 4.2.1.-, 4.2.1.17, 4.2.1.74
   H2O + trans-hex-2-enoyl-CoA ⇌ (S)-3-hydroxyhexanoyl-CoA  (intracellular)
   Genes: O3K_07790 or O3K_13505 or O3K_24635
   KEGG R04749

9. (S)-hydroxyoctanoyl-CoA:NAD+ oxidoreductase, EC 1.1.1.211, 1.1.1.35
   H(+) + NADH(2-) + 3-oxooctanoyl-CoA ⇌ (S)-3-hydroxyoctanoyl-CoA + NAD(+)  (intracellular)
   Genes: O3K_07790 or O3K_24635
   KEGG R04745

10. (S)-Hydroxyoctanoyl-CoA hydro-lyase, EC 4.2.1.17, 4.2.1.74
   H2O + trans-oct-2-enoyl-CoA ⇌ (S)-3-hydroxyoctanoyl-CoA  (intracellular)
   Genes: O3K_07790 or O3K_13505 or O3K_24635
   KEGG R04746

11. (S)-hydroxydecanoyl-CoA:NAD+ oxidoreductase, EC 1.1.1.211, 1.1.1.35
   H(+) + NADH(2-) + 3-oxodecanoyl-CoA ⇌ (S)-3-hydroxydecanoyl-CoA + NAD(+)  (intracellular)
   Genes: O3K_07790 or O3K_24635
   KEGG R04743

12. (S)-Hydroxydecanoyl-CoA hydro-lyase, EC 4.2.1.17, 4.2.1.74
   H2O + trans-dec-2-enoyl-CoA ⇌ (S)-3-hydroxydecanoyl-CoA  (intracellular)
   Genes: O3K_07790 or O3K_13505 or O3K_24635
   KEGG R04744

13. (S)-3-hydroxydodecanoyl-CoA:NAD+ oxidoreductase, EC 1.1.1.211, 1.1.1.35
   H(+) + NADH(2-) + 3-oxolauroyl-CoA ⇌ (S)-3-hydroxylauroyl-CoA + NAD(+)  (intracellular)
   Genes: O3K_07790 or O3K_24635
   KEGG R04741

14. (S)-3-Hydroxydodecanoyl-CoA hydro-lyase, EC 4.2.1.17, 4.2.1.74
   H2O + trans-dodec-2-enoyl-CoA(4-) ⇌ (S)-3-hydroxylauroyl-CoA  (intracellular)
   Genes: O3K_07790 or O3K_13505 or O3K_24635
   KEGG R04170

15. primary_alcohol:NAD+ oxidoreductase, EC 1.1.1.1, 1.1.1.71
   H(+) + NADH(2-) + aldehyde ⇌ NAD(+) + a primary alcohol  (intracellular)
   Genes: O3K_00900 or O3K_13105 or O3K_14440 or O3K_19695
   KEGG R00623, R07326

16. (S)-3-Hydroxytetradecanoyl-CoA:NAD+ oxidoreductase, EC 1.1.1.211, 1.1.1.35
   H(+) + NADH(2-) + 3-oxotetradecanoyl-CoA ⇌ (S)-3-hydroxytetradecanoyl-CoA + NAD(+)  (intracellular)
   Genes: O3K_07790 or O3K_24635
   KEGG R04739

17. (S)-3-Hydroxytetradecanoyl-CoA hydro-lyase, EC 4.2.1.17, 4.2.1.74
   H2O + trans-tetradec-2-enoyl-CoA ⇌ (S)-3-hydroxytetradecanoyl-CoA  (intracellular)
   Genes: O3K_07790 or O3K_13505 or O3K_24635
   KEGG R04740

18. rubredoxin:NAD+ oxidoreductase, EC 1.18.1.1, 1.18.1.3, 1.18.1.4
   H(+) + 2 a reduced rubredoxin + NAD(+) ⇌ NADH(2-) + 2 an oxidized rubredoxin  (intracellular)
   Genes: O3K_06705
   KEGG R02000

19. Decanoyl-CoA:(acceptor) 2,3-oxidoreductase, EC 1.3.3.6, 1.3.8.7, 1.3.8.8, 1.3.99.-, 1.3.99.13, 1.3.99.3
   H(+) + FADH2 + trans-dec-2-enoyl-CoA ⇌ H(+) + decanoyl-CoA + FAD  (intracellular)
   Genes: O3K_20355
   KEGG R04754

20. Decanoyl-CoA:acetyl-CoA C-acyltransferase, EC 2.3.1.155, 2.3.1.16, 2.3.1.9
   CoA + 3-oxolauroyl-CoA ⇌ acetyl-CoA(4-) + decanoyl-CoA  (intracellular)
   Genes: O3K_07785
   KEGG R04742

21. butanoyl-CoA:acetyl-CoA C-butanoyltransferase, EC 2.3.1.155, 2.3.1.16, 2.3.1.9
   CoA + 3-oxohexanoyl-CoA ⇌ acetyl-CoA(4-) + butanoyl-CoA  (intracellular)
   Genes: O3K_05290 or O3K_07785
   KEGG R01177

22. Hexanoyl-CoA:acetyl-CoA C-acyltransferase, EC 2.3.1.155, 2.3.1.16, 2.3.1.9
   CoA + 3-oxooctanoyl-CoA ⇌ acetyl-CoA(4-) + hexanoyl-CoA  (intracellular)
   Genes: O3K_07785
   KEGG R04747

23. Octanoyl-CoA:acetyl-CoA C-acyltransferase, EC 2.3.1.155, 2.3.1.16, 2.3.1.9
   CoA + 3-oxodecanoyl-CoA ⇌ acetyl-CoA(4-) + octanoyl-CoA(4-)  (intracellular)
   Genes: O3K_07785
   KEGG R03778

24. Lauroyl-CoA:acetyl-CoA C-acyltransferase, EC 2.3.1.155, 2.3.1.16, 2.3.1.9
   CoA + 3-oxotetradecanoyl-CoA ⇌ acetyl-CoA(4-) + lauroyl-CoA(4-)  (intracellular)
   Genes: O3K_07785
   KEGG R03858

25. myristoyl-CoA:acetylCoA C-myristoyltransferase, EC 2.3.1.155, 2.3.1.16, 2.3.1.9
   CoA + 3-oxopalmitoyl-CoA(4-) ⇌ acetyl-CoA(4-) + myristoyl-CoA(4-)  (intracellular)
   Genes: O3K_07785
   KEGG R03991

26. Acetyl-CoA:acetyl-CoA C-acetyltransferase, EC 2.3.1.16, 2.3.1.9
   CoA + acetoacetyl-CoA(4-) ⇌ 2 acetyl-CoA(4-)  (intracellular)
   Genes: O3K_05290
   KEGG R00238

27. Tetradecanoyl-CoA:(acceptor) 2,3-oxidoreductase, EC 1.3.3.6, 1.3.8.7, 1.3.8.8, 1.3.8.9, 1.3.99.-, 1.3.99.13, 1.3.99.3
   H(+) + myristoyl-CoA(4-) + FAD ⇌ H(+) + FADH2 + trans-tetradec-2-enoyl-CoA  (intracellular)
   Genes: O3K_20355
   KEGG R03990

28. Lauroyl-CoA:(acceptor) 2,3-oxidoreductase, EC 1.3.3.6, 1.3.8.7, 1.3.8.8, 1.3.99.-, 1.3.99.13, 1.3.99.3
   H(+) + lauroyl-CoA(4-) + FAD ⇌ H(+) + FADH2 + trans-dodec-2-enoyl-CoA(4-)  (intracellular)
   Genes: O3K_20355
   KEGG R03857

29. Octanoyl-CoA:oxygen 2-oxidoreductase, EC 1.3.3.6, 1.3.8.7, 1.3.8.8, 1.3.99.-, 1.3.99.13, 1.3.99.3
   H(+) + octanoyl-CoA(4-) + FAD ⇌ H(+) + FADH2 + trans-oct-2-enoyl-CoA  (intracellular)
   Genes: O3K_20355
   KEGG R03777

30. Hexanoyl-CoA:(acceptor) 2,3-oxidoreductase, EC 1.3.3.6, 1.3.8.1, 1.3.8.7, 1.3.8.8, 1.3.99.-, 1.3.99.13, 1.3.99.2, 1.3.99.3
   H(+) + FADH2 + trans-hex-2-enoyl-CoA ⇌ H(+) + hexanoyl-CoA + FAD  (intracellular)
   Genes: O3K_20355
   KEGG R04751

31. Butanoyl-CoA:oxygen 2-oxidoreductase, EC 1.3.3.6, 1.3.8.1, 1.3.8.7, 1.3.99.-, 1.3.99.2, 1.3.99.3
   H(+) + crotonoyl-CoA(4-) + FADH2 ⇌ H(+) + butanoyl-CoA + FAD  (intracellular)
   Genes: O3K_20355
   KEGG R01175

32. Long-chain-fatty-acid:[acyl-carrier-protein] ligase (AMP-forming), EC 6.2.1.20
   ATP + oleate + holo-[acyl-carrier protein] ⇌ diphosphate(3-) + AMP + acyl-[acyl-carrier protein]  (intracellular)
   Genes: O3K_05330
   KEGG R01406

33. Palmitate:CoA ligase (AMP-forming), EC 6.2.1.12, 6.2.1.3
   diphosphate(3-) + AMP + palmitoyl-CoA ⇌ palmitate + CoA + ATP  (intracellular)
   Genes: O3K_10925
   KEGG R01280

34. cis,cis-3,6-Dodecadienoyl-CoA delta3-cis-delta2-trans-isomerase, EC 5.3.3.8
   trans,cis-Lauro-2,6-dienoyl-CoA ⇌ cis,cis-3,6-Dodecadienoyl-CoA  (intracellular)
   Genes: O3K_07790 or O3K_24635
   KEGG R04756

Subsystem: Fatty acid degradation